KBase model GCF_001420915.1: Vitamin B6 metabolism
Organism: Agarivorans gilvus
10 reactions and 10 genes.
The model file names no subsystems; reactions are grouped by the subsystem or pathway that their identifiers have in BiGG, VMH, KEGG or MetaCyc, so a group may be only a fragment of its pathway.

1. pyridoxine 5'-phosphate synthase (rxn04070_c0), EC 2.6.99.2
   1-deoxy-D-xylulose5-phosphate + 3-Amino-2-oxopropyl phosphate -> 2 H2O + Phosphate + H+ + Pyridoxine phosphate  (cytosol)
   Genes: AR383_RS06270

2. ATP:pyridoxine 5'-phosphotransferase (rxn01396_c0), EC 2.7.1.-, 2.7.1.35
   ATP + Pyridoxol <-> ADP + H+ + Pyridoxine phosphate  (cytosol)
   Genes: AR383_RS12005

3. D-erythrose 4-phosphate:NAD+ oxidoreductase (rxn01331_c0), EC 1.2.1.72
   H2O + NAD + D-Erythrose4-phosphate -> NADH + 2 H+ + 4-Phosphoerythronate  (cytosol)
   Genes: (AR383_RS02935 and AR383_RS19500) or AR383_RS08445

4. 4-phospho-D-erythronate:NAD+ 2-oxidoreductase (rxn02939_c0), EC 1.1.1.290
   NAD + 4-Phosphoerythronate <-> NADH + H+ + 2-Oxo-3-hydroxy-4-phosphobutanoate  (cytosol)
   Genes: AR383_RS04400

5. O-Phospho-4-hydroxy-L-threonine:2-oxoglutarate aminotransferase (rxn03445_c0), EC 2.6.1.52
   2-Oxoglutarate + 4-(Phosphonooxy)-threonine <-> L-Glutamate + 2-Oxo-3-hydroxy-4-phosphobutanoate  (cytosol)
   Genes: AR383_RS05355 and AR383_RS19565

6. NAD-dependent threonine 4-phosphate dehydrogenase (rxn03951_c0), EC 1.1.1.262
   NAD + 4-(Phosphonooxy)-threonine <-> NADH + H+ + 2-Amino-3-oxo-4-phosphonooxybutyrate  (cytosol)
   Genes: AR383_RS15985

7. ATP:pyridoxal 5'-phosphotransferase (rxn00124_c0), EC 2.7.1.35
   ATP + Pyridoxal <-> ADP + Pyridoxal phosphate + H+  (cytosol)
   Genes: AR383_RS12005

8. O-Phospho-4-hydroxy-L-threonine phospho-lyase (adding water) (rxn03446_c0), EC 4.2.3.1
   H2O + 4-(Phosphonooxy)-threonine -> Phosphate + 4-Hydroxy-L-threonine  (cytosol)
   Genes: AR383_RS08510

9. ATP:pyridoxal 5'-phosphotransferase (rxn01807_c0), EC 2.7.1.35
   ATP + PM <-> ADP + H+ + Pyridoxamine phosphate  (cytosol)
   Genes: AR383_RS12005

10. Pyridoxal 5-phosphate synthase (rxn05144_c0)
   L-Glutamine + Glyceraldehyde3-phosphate + D-Ribulose5-phosphate -> 3 H2O + Phosphate + Pyridoxal phosphate + L-Glutamate + H+  (cytosol)

Genes: AR383_RS06270, AR383_RS02935, AR383_RS19500, AR383_RS08445, AR383_RS15985, AR383_RS04400, AR383_RS12005, AR383_RS08510, AR383_RS05355, AR383_RS19565